Pentose and glucuronate interconversions in Mycoplasmoides pneumoniae 51494
Subsystem of 1263758.3 (emmamglass/PATHGENN), a genome-scale metabolic model of Mycoplasmoides pneumoniae 51494. It holds 6 reactions and 4 genes.
The model file names no subsystems; reactions are grouped by the subsystem or pathway that their identifiers have in BiGG, VMH, KEGG or MetaCyc, so a group may be only a fragment of its pathway.
Identifiers like mpj:MPNE_0572 are KEGG genes, often of other species, which seem to stand in for this genome's matching genes.

1. Ribulose Phosphate 3 Epimerase, EC 5.-.-.-, 5.1.3.1, 5.1.3.22
   L-ribulose-5-phosphate <-> L-Xylulose 5-phosphate  (cytosol)
   Genes: mpj:MPNE_0572

2. 3-dehydro-L-gulonate-6-phosphate carboxy-lyase, EC 4.1.1.85
   3-keto-L-gulonate-6-phosphate + H+ -> CO2 + L-Xylulose 5-phosphate  (cytosol)
   Genes: mpm:MPNA4930

3. L-ribulose-5-phosphate 4-epimerase, EC 5.1.3.4
   L-ribulose-5-phosphate <-> D-Xylulose5-phosphate  (cytosol)
   Genes: mpn:MPN498

4. GALU, EC 2.7.7.9
   Glucose-1-phosphate + UTP <-> PPi + UDP-glucose  (cytosol)
   Genes: mpn:MPN667

5. Ribitol:NAD+ 2-oxidoreductase, EC 1.1.1.56
   Ribitol + NAD -> D-Ribulose + NADH + H+  (cytosol)

6. ATP:D-ribulose 5-phosphotransferase, EC 2.7.1.16, 2.7.1.47
   ATP + D-Ribulose -> ADP + H+ + D-Ribulose5-phosphate  (cytosol)

Genes: mpj:MPNE_0572, mpm:MPNA4930, mpn:MPN498, mpn:MPN667